2-arachidonoylglycerol biosynthesis in an organism or community that the file does not name
Subsystem of iHsaEC21_CLEAN_with_HMPV_VBOF (MSBIDynamics/HMPV-Host-VBOF), a genome-scale metabolic model of an organism or community that the file does not name. It holds 5 reactions and 30 genes.
The model file names no subsystems; reactions are grouped by the subsystem or pathway that their identifiers have in BiGG, VMH, KEGG or MetaCyc, so a group may be only a fragment of its pathway.

reaction | equation | compartment | EC | gene rule | PMID
RXN-20521 | H2O + a 1-acyl-2-arachidonoyl-sn-glycero-3-phospho-D-myo-inositol 4,5-bisphosphate <=> 2-arachidonoyl-lysophosphatidylinositol + a fatty acid + H+ | CCO-CYTOSOL | 3.1.1.- | DDHD1 [HS02103] | -
RXN-20519 | 2-arachidonoyl-lysophosphatidylinositol + H2O <=> 2-arachidonoylglycerol + H+ | CCO-CYTOSOL | 3.1.4.11 | HS17073 or PLCH2 [HS14288] or PLCB3 [HS07640] or PLCZ1 [HS06584] or PLCG1 [HS04729] or PLCH1 [HS03803] or PLCB4 [HS02244] or PLCXD1 [G66_32249] or PLCXD2 [G66_31377] or PLCXD3 [G66_30825] or PLCB1 [HS11935] or PLCB2 [HS06408] | -
RXN-20522 | H2O + an 1-acyl-2-arachidonoyl-sn-glycerol <=> 2-arachidonoylglycerol + a fatty acid + H+ | CCO-CYTOSOL | 3.1.1.- | DAGLA [HS05911] or DAGLB [HS09093] or LIPE [HS01328] | -
RXN-20523 | H2O + a 1-acyl-2-arachidonoyl-sn-glycero-3-phospho-D-myo-inositol 4,5-bisphosphate <=> an 1-acyl-2-arachidonoyl-sn-glycerol + H+ | CCO-CYTOSOL | 3.1.4.11 | PLCB1 [HS11935] or PLCD4 [HS03908] or PLCD3 [HS08609] or PLCB2 [HS06408] or PLCE1 [HS06473] or PLCG2 [HS06773] or PLCD1 [HS07195] or PLCXD3 [G66_30825] or PLCXD2 [G66_31377] or PLCXD1 [G66_32249] or PLCB4 [HS02244] or PLCH1 [HS03803] or PLCG1 [HS04729] or PLCZ1 [HS06584] or PLCB3 [HS07640] or PLCH2 [HS14288] or HS17073 | -
RXN-20535 | H2O + a 1-acyl-2-arachidonoyl-sn-glycerol 3-phosphate <=> an 1-acyl-2-arachidonoyl-sn-glycerol + Phosphate | CCO-CYTOSOL | 3.1.3.4 | PPAP2B [HS08670] or PPAP2A [HS00898] or PPAP2C [HS06877] or LPPR2 [HS12592] or LPPR4 [HS12901] or LPPR3 [HS13315] or PLPP4 [G66_31698] or PLPP6 [G66_46240] or PPAPDC3 [HS14817] | -